Pathway: Sulfur cycle - Variovorax sp. EBFNA2
KEGG pathway vae01320
Organism: Variovorax sp. EBFNA2 (Prokaryotes > Bacteria > Betaproteobacteria > Variovorax)
The steps and any description are KEGG's general ones. This genome's genes are matched to them by orthology.
Only part of this genome's gene assignments is listed here.
Class: Pathway map

[Reactions]
* Sulfate => Adenylyl sulfate. ATP + Sulfate <=> Diphosphate + Adenylyl sulfate (R00529, EC 2.7.7.4). Catalysed by sulfate adenylyltransferase subunit 2: cysD (RZE79_16590).
* 3'-Phosphoadenylyl sulfate => Sulfite. Thioredoxin + 3'-Phosphoadenylyl sulfate <=> Thioredoxin disulfide + Sulfite + Adenosine 3',5'-bisphosphate (R02021, EC 1.8.4.8). Catalysed by phosphoadenosine phosphosulfate reductase: RZE79_16585.
* Thiosulfate => Sulfate. Thiosulfate + 5 H2O + 8 Ferricytochrome c <=> 2 Sulfate + 8 Ferrocytochrome c + 10 H+ (R10151). Catalysed by L-cysteine S-thiosulfotransferase: soxA (RZE79_28670); L-cysteine S-thiosulfotransferase: soxX (RZE79_28665); S-sulfosulfanyl-L-cysteine sulfohydrolase: soxB (RZE79_28660); sulfane dehydrogenase subunit SoxC: soxC (RZE79_28690); sulfur-oxidizing protein SoxY: soxY (RZE79_28680); sulfur-oxidizing protein SoxZ: soxZ (RZE79_28675).

[Modules complete in this genome]
* Cysteine biosynthesis, serine => cysteine (M00021)
* Sulfur oxidation, SOX system, thiosulfate => sulfate (M00595)
